One subsystem of Path2Models BMID000000140211, a genome-scale metabolic model of Pelagibacter sp. (strain IMCC9063): 3 reactions and 7 genes.
The model assigns no subsystems; reactions are grouped by the KEGG pathway of their KEGG reaction, so a group may be only a fragment of its pathway. Arrows are two-way because the pipeline did not curate directions.

reaction | equation | compartment | EC | gene rule | PMID
alpha-D-Glucose 1-phosphate 1,6-phosphomutase | alpha-D-glucose 6-phosphate(2-) ⇌ alpha-D-glucose 1-phosphate(2-) | intracellular | 5.4.2.10, 5.4.2.2, 5.4.2.5, 5.4.2.6, 5.4.2.8 | SAR11G3_01287 | -
UTP:alpha-D-glucose-1-phosphate uridylyltransferase | H(+) + diphosphate(3-) + UDP-D-glucose(2-) ⇌ H(+) + UTP (3-) + alpha-D-glucose 1-phosphate(2-) | intracellular | 2.7.7.9 | SAR11G3_01194 or MetaCyc_GHAA_1221_MONOMER | -
UDP-glucose 4-epimerase | UDP-D-glucose(2-) ⇌ UDP-alpha-D-galactose | intracellular | 5.1.3.2 | SAR11G3_00029 or MetaCyc_GHAA_31_MONOMER or MetaCyc_GHAA_82_MONOMER or MetaCyc_GHAA_124_MONOMER | -

Subsystem: Galactose metabolism